One subsystem of Listeria innocua Clip11262 (ModelSEED/ProjectNotebooks), a genome-scale metabolic model of Listeria innocua Clip11262: 18 reactions and 12 genes.
The model file names no subsystems; reactions are grouped by the subsystem or pathway that their identifiers have in BiGG, VMH, KEGG or MetaCyc, so a group may be only a fragment of its pathway.

- H2O + O-Succinyl-L-homoserine → H+ + Succinate + 2-Oxobutyrate + NH3 in the cytosol. O-Succinyl-L-homoserine succinate-lyase (adding cysteine) (EC 2.5.1.48, 4.3.1.-), encoded by peg_1777.
- H2S + O-Succinyl-L-homoserine ⇌ H+ + Succinate + Homocysteine in the cytosol. O-Succinyl-L-homoserine succinate-lyase (adding cysteine) (EC 2.5.1.-, 2.5.1.48), encoded by peg_600.
- trdrd + H2S2O3 + O-Acetyl-L-homoserine ⇌ Sulfite + Homocysteine + trdox + Acetate in the cytosol. O-Acetyl-L-homoserine acetate-lyase (adding methanethiol), encoded by peg_600.
- O-Acetyl-L-homoserine + L-Cysteine ⇌ H+ + Cystathionine + Acetate in the cytosol. O-Acetyl-L-homoserine succinate-lyase (adding cysteine) (EC 2.5.1.48), encoded by peg_1777.
- 5-Methyltetrahydropteroyltri-L-glutamate + Homocysteine ⇌ Tetrahydropteroyltri-L-glutamate + L-Methionine in the cytosol. 5-Methyltetrahydropteroyltri-L-glutamate:L-homocysteine (EC 2.1.1.14), encoded by peg_1778.
- L-Methionine + trdox + H2O ⇌ trdrd + L-Methionine S-oxide in the cytosol. L-methionine:oxidized-thioredoxin S-oxidoreductase (EC 1.8.4.13, 1.8.4.14), encoded by peg_1961.
- ATP + L-Methionine + H2O → PPi + S-Adenosyl-L-methionine + Phosphate in the cytosol. ATP:L-methione S-adenosyltransferase (EC 2.5.1.6), encoded by peg_1762.
- H+ + S-Adenosyl-L-methionine → CO2 + S-Adenosylmethioninamine in the cytosol. S-Adenosyl-L-methionine carboxy-lyase (EC 4.1.1.50), encoded by GAP.
- Putrescine + S-Adenosylmethioninamine ⇌ H+ + Spermidine + 5-Methylthioadenosine in the cytosol. S-Adenosylmethioninamine:putrescine 3-aminopropyltransferase (EC 2.5.1.16), encoded by GAP.
- H2O + 5-Methylthioadenosine ⇌ Adenine + 5-Methylthio-D-ribose in the cytosol. Methylthioadenosine methylthioribohydrolase (EC 3.2.2.16, 3.2.2.9), encoded by peg_1518.
- S-Adenosyl-homocysteine + H2O ⇌ Adenine + S-Ribosylhomocysteine in the cytosol. S-Adenosyl-L-homocysteine homocysteinylribohydrolase (EC 3.2.2.9), encoded by peg_1518.
- 5-Methyltetrahydrofolate + Homocysteine ⇌ Tetrahydrofolate + L-Methionine in the cytosol. 5-Methyltetrahydrofolate:L-homocysteine S-methyltransferase (EC 2.1.1.13), encoded by GAP.
- L-Glutamate + 4-methylthio 2-oxobutyrate ⇌ L-Methionine + 2-Oxoglutarate in the cytosol. 2-keto-4-methylthiobutyrate transamination (EC 2.6.1.5, 2.6.1.57), encoded by peg_312.
- L-Serine + Acetyl-CoA → O-Acetyl-L-serine + CoA in the cytosol. serine O-acetyltransferase (EC 2.3.1.30), encoded by peg_268.
- H2S + O-Acetyl-L-serine → H+ + L-Cysteine + Acetate in the cytosol. O3-Acetyl-L-serine acetate-lyase (adding hydrogen sulfide) (EC 2.5.1.47, 2.5.1.65), encoded by peg_253.
- L-Cysteine + H2O → Pyruvate + H2S + NH3 in the cytosol. L-Cysteine L-homocysteine-lyase (deaminating) (EC 4.1.99.1, 4.4.1.1, 4.4.1.28), encoded by peg_1776.
- H2S + O-Acetyl-L-homoserine → H+ + Homocysteine + Acetate in the cytosol. O-Acetyl-L-homoserine acetate-lyase (adding methanethiol) (EC 2.5.1.49, 4.2.99.10), encoded by peg_600.
- L-Homoserine + Acetyl-CoA → O-Acetyl-L-homoserine + CoA in the cytosol. Acetyl-CoA:L-homoserine O-acetyltransferase (EC 2.3.1.31), encoded by peg_599.

Subsystem: Cysteine and methionine metabolism